One subsystem of Holdemania_0 (cgj-tang/MAMBO_MCMC_run), a genome-scale metabolic model of an organism or community that the file does not name: 3 reactions and 3 genes.
The model file names no subsystems; reactions are grouped by the subsystem or pathway that their identifiers have in BiGG, VMH, KEGG or MetaCyc, so a group may be only a fragment of its pathway.

1. 2,4,6/3,5-Pentahydroxycyclohexanone hydro-lyase, EC 4.2.1.44
   2-Inosose -> H2O + DKDI  (cytosol_0)
   Genes: kb|g.2177.peg.2128

2. rxn12147, EC 3.7.1.-, 3.7.1.22
   H2O + DKDI -> H+ + 5-Deoxy glucuronic acid  (cytosol_0)
   Genes: kb|g.2177.peg.2935

3. rxn12146, EC 5.3.1.-
   5-Deoxy glucuronic acid <-> DKH  (cytosol_0)
   Genes: kb|g.2177.peg.679

Subsystem: Inositol phosphate metabolism